Generated from the BioCyc Pathway/Genome Database Ruegeria pomeroyi DSS-3 (C-CoMP-STC/rpom-fba): Benzoate degradation
Organism: an organism or community that the file does not name
3 reactions and 3 genes.
The model file names no subsystems; reactions are grouped by the subsystem or pathway that their identifiers have in BiGG, VMH, KEGG or MetaCyc, so a group may be only a fragment of its pathway.

- succinyl-CoA + 3-oxoadipate -> succinate + 3-oxoadipyl-CoA in the CCO-CYTOSOL. 3-OXOADIPATE-COA-TRANSFERASE-RXN (EC 2.8.3.6), encoded by SPO_RS15620.
- acetoacetyl-CoA + NADPH + H+ -> (S)-3-hydroxybutanoyl-CoA + NADP+ in the CCO-CYTOSOL. 3-HYDROXYBUTYRYL-COA-DEHYDROGENASE-RXN (EC 1.1.1.157), encoded by SPO_RS03620 or SPO_RS07475.
- 3-hydroxy-cis,cis-muconate <-> 2-maleylacetate in the CCO-CYTOSOL. RXN-9922, no gene assigned.